One subsystem of AGORA2 Enterococcus faecalis D1, a genome-scale metabolic model of Enterococcus faecalis D1, version 2.01: 7 reactions and 2 genes.

- Fe2+ + Protoporphyrin → 2 H+ + Protoheme in the cytosol. Ferrochelatase, Cytosol, encoded by WU9_RS12360.
- L-Glutamate 1-semialdehyde ⇌ 5-Amino-4-oxopentanoate in the cytosol. glutamate-1-semialdehyde aminotransferase (EC 5.4.3.8), no gene assigned.
- 2 5-Amino-4-oxopentanoate → 2 H2O + H+ + Porphobilinogen in the cytosol. Porphobilinogen Synthase (EC 4.2.1.24), no gene assigned.
- H2O + 4 Porphobilinogen → Hydroxymethylbilane + 4 Ammonium in the cytosol. Hydroxymethylbilane Synthase (EC 2.5.1.61, 4.3.1.8), no gene assigned.
- Hydroxymethylbilane → H2O + Uroporphyrinogen III in the cytosol. Uroporphyrinogen-Iii Synthase (EC 4.2.1.75), no gene assigned.
- 4 H+ + Uroporphyrinogen III → 4 CO2 + Coproporphyrinogen III in the cytosol. Uroporphyrinogen Decarboxylase (Uroporphyrinogen Iii) (EC 4.1.1.37), no gene assigned.
- Coproporphyrinogen III + 2 H+ + O2 → 2 CO2 + 2 H2O + Protoporphyrinogen IX in the cytosol. Coproporphyrinogen Oxidase (O2 Required) (EC 1.3.3.3), encoded by WU9_RS09580.

Subsystem: Heme synthesis